# Microbial metabolism in diverse environments - Mycolicibacterium fallax (part 2 of 2)
KEGG pathway mfx01120
Organism: Mycolicibacterium fallax (Prokaryotes > Bacteria > Actinomycetota > Mycolicibacterium)
Projected from a reference pathway through KEGG orthologs, so not all of it need apply to this organism.

## Further reactions
  Isocitrate <=> Glyoxylate. Isocitrate <=> Succinate + Glyoxylate (R00479, EC 4.1.3.1). Catalysed by isocitrate/methylisocitrate lyase: aceA.
  3-Phospho-D-glycerate <=> 3-Phosphonooxypyruvate. 3-Phospho-D-glycerate + NAD+ <=> 3-Phosphonooxypyruvate + NADH + H+ (R01513, EC 1.1.1.95). Catalysed by D-3-phosphoglycerate dehydrogenase / 2-oxoglutarate reductase: serA (MFAL_02020).
  D-Ribose 5-phosphate <=> 5-Phospho-alpha-D-ribose 1-diphosphate. ATP + D-Ribose 5-phosphate <=> AMP + 5-Phospho-alpha-D-ribose 1-diphosphate (R01049, EC 2.7.6.1). Catalysed by ribose-phosphate pyrophosphokinase: prs (MFAL_37250).
  Glutaconyl-1-CoA <=> Crotonoyl-CoA. Glutaconyl-1-CoA <=> Crotonoyl-CoA + CO2 (R03028, EC 1.3.8.6, 7.2.4.5). Catalysed by glutaconyl-CoA/methylmalonyl-CoA decarboxylase subunit gamma: MFAL_02370.
  L-Serine <=> O-Acetyl-L-serine. L-Serine + Acetyl-CoA <=> O-Acetyl-L-serine + CoA (R00586, EC 2.3.1.30). Catalysed by serine O-acetyltransferase: MFAL_14630.
  Hydrogen sulfide + O-Acetyl-L-serine <=> Acetate + L-Cysteine. O-Acetyl-L-serine + Hydrogen sulfide <=> L-Cysteine + Acetate (R00897, EC 2.5.1.47). Catalysed by cysteine synthase: MFAL_14620.
  L-Serine <=> 5,10-Methylenetetrahydromethanopterin. L-Serine + 5,6,7,8-Tetrahydromethanopterin <=> 5,10-Methylenetetrahydromethanopterin + Glycine + H2O (R09099, EC 2.1.2.1). Catalysed by glycine hydroxymethyltransferase: glyA.
  2-Phospho-D-glycerate <=> 3-Phospho-D-glycerate (R01518, EC 5.4.2.11). Catalysed by 2,3-bisphosphoglycerate-dependent phosphoglycerate mutase: gpmA (MFAL_22450).
  alpha-D-Glucose 6-phosphate <=> beta-D-Fructose 6-phosphate (R02740, EC 5.3.1.9). Catalysed by glucose-6-phosphate isomerase: pgi.
  Homogentisate <=> 4-Maleylacetoacetate. Homogentisate + Oxygen <=> 4-Maleylacetoacetate (R02519, EC 1.13.11.5). Catalysed by homogentisate 1,2-dioxygenase: hmgA (MFAL_16940).
  S-(Hydroxymethyl)glutathione <=> S-Formylglutathione. S-(Hydroxymethyl)glutathione + NAD+ <=> S-Formylglutathione + NADH + H+ (R06983, EC 1.1.1.284). Catalysed by S-(hydroxymethyl)glutathione dehydrogenase / alcohol dehydrogenase: MFAL_34210.
  D-Gluconic acid <=> 6-Phospho-D-gluconate. ATP + D-Gluconic acid <=> ADP + 6-Phospho-D-gluconate (R01737, EC 2.7.1.12). Catalysed by gluconokinase: MFAL_06200.
  L-Aspartate 4-semialdehyde <=> (2S,4S)-4-Hydroxy-2,3,4,5-tetrahydrodipicolinate. L-Aspartate 4-semialdehyde + Pyruvate <=> (2S,4S)-4-Hydroxy-2,3,4,5-tetrahydrodipicolinate + H2O (R10147, EC 4.3.3.7). Catalysed by 4-hydroxy-tetrahydrodipicolinate synthase: dapA (MFAL_03960), MFAL_22210, MFAL_34730.
  3-Hydroxypimeloyl-CoA <=> 3-Oxopimeloyl-CoA. 3-Hydroxypimeloyl-CoA + NAD+ <=> 3-Oxopimeloyl-CoA + NADH + H+ (R05305, EC 1.1.1.35). Catalysed by 3-hydroxyacyl-CoA dehydrogenase / enoyl-CoA hydratase / 3-hydroxybutyryl-CoA epimerase: MFAL_35840.
  3-Oxopimeloyl-CoA <=> Glutaryl-CoA. 3-Oxopimeloyl-CoA + CoA <=> Glutaryl-CoA + Acetyl-CoA (R05586, EC 2.3.1.16). Catalysed by acetyl-CoA acyltransferase: MFAL_00870, MFAL_26620, fadA6, MFAL_32990.
  Ammonia <=> L-Glutamine. ATP + L-Glutamate + Ammonia <=> ADP + Orthophosphate + L-Glutamine (R00253, EC 6.3.1.2). Catalysed by glutamine synthetase: glnA_1 (MFAL_12970), glnA_2 (MFAL_13040).
  Acrylic acid <=> Acrylamide. Acrylic acid + Ammonia <=> Acrylamide + H2O (R05551, EC 3.5.1.4). Catalysed by amidase: amiC (MFAL_02820), amiA2 (MFAL_14340), amiB2 (MFAL_39350).
  3'-Phosphoadenylyl sulfate <=> Adenylyl sulfate. 3'-Phosphoadenylyl sulfate + H2O <=> Adenylyl sulfate + Orthophosphate (R00508, EC 3.1.3.7). Catalysed by 3'(2'), 5'-bisphosphate nucleotidase: MFAL_12000, MFAL_39540; bifunctional oligoribonuclease and PAP phosphatase NrnA: MFAL_03420.
  O-Succinyl-L-homoserine + Hydrogen sulfide <=> L-Homocysteine + Succinate (R01288, EC 2.5.1.48, 2.5.1.-). Catalysed by cystathionine gamma-synthase: MFAL_37660; O-succinylhomoserine sulfhydrylase: metZ (MFAL_23290).
  Hydrogen sulfide <=> Polysulfide. n Hydrogen sulfide + n Quinone <=> Polysulfide + n Hydroquinone (R10152, EC 1.8.5.4). Catalysed by sulfide:quinone oxidoreductase: MFAL_11060.
  Thiosulfate <=> Sulfite. Thiosulfate + Cyanide ion <=> Sulfite + Thiocyanate (R01931, EC 2.8.1.1). Catalysed by thiosulfate/3-mercaptopyruvate sulfurtransferase: sseA (MFAL_19340), MFAL_27720.
  Carbamoyl phosphate <=> Ammonia + CO2. ATP + Ammonia + HCO3- <=> ADP + Carbamoyl phosphate + H2O (R00150, EC 2.7.2.2). Catalysed by carbamate kinase: arcC (MFAL_13950).
  D-Glucose 1-phosphate <=> UDP-glucose. UTP + D-Glucose 1-phosphate <=> Diphosphate + UDP-glucose (R00289, EC 2.7.7.9). Catalysed by UTP--glucose-1-phosphate uridylyltransferase: galU (MFAL_36890).
  UDP-glucose <=> UDP-glucuronate. UDP-glucose + H2O + 2 NAD+ <=> UDP-glucuronate + 2 NADH + 2 H+ (R00286, EC 1.1.1.22). Catalysed by UDPglucose 6-dehydrogenase: MFAL_23890.
  O-Phospho-L-serine <=> L-Serine. O-Phospho-L-serine + H2O <=> L-Serine + Orthophosphate (R00582, EC 3.1.3.3). Catalysed by phosphoserine phosphatase: serB (MFAL_16000).
  Ethanol <=> Acetaldehyde. Ethanol + NADP+ <=> Acetaldehyde + NADPH + H+ (R00746, EC 1.1.1.2). Catalysed by alcohol dehydrogenase (NADP+): adhC2 (MFAL_16040).
  Ethanol <=> Acetaldehyde. Ethanol + NAD+ <=> Acetaldehyde + NADH + H+ (R00754, EC 1.1.1.1). Catalysed by alcohol dehydrogenase: MFAL_30290; S-(hydroxymethyl)glutathione dehydrogenase / alcohol dehydrogenase: MFAL_34210; alcohol dehydrogenase, propanol-preferring: adhA (MFAL_08460), MFAL_20440.
  D-Fructose 1-phosphate <=> Glycerone phosphate. D-Fructose 1-phosphate <=> Glycerone phosphate + D-Glyceraldehyde (R02568, EC 4.1.2.13). Catalysed by fructose-bisphosphate aldolase, class II: fbaA.
  beta-D-Glucose <=> beta-D-Glucose 6-phosphate. ATP + beta-D-Glucose <=> ADP + beta-D-Glucose 6-phosphate (R01600, EC 2.7.1.2). Catalysed by glucokinase: MFAL_21640.
  beta-D-Glucose <=> beta-D-Glucose 6-phosphate. Polyphosphate + beta-D-Glucose <=> Polyphosphate + beta-D-Glucose 6-phosphate (R02187, EC 2.7.1.63). Catalysed by polyphosphate glucokinase: MFAL_04640.
  alpha-D-Glucose <=> alpha-D-Glucose 6-phosphate. ATP + alpha-D-Glucose <=> ADP + alpha-D-Glucose 6-phosphate (R01786, EC 2.7.1.2). Catalysed by glucokinase: MFAL_21640.
  alpha-D-Glucose <=> alpha-D-Glucose 6-phosphate. Polyphosphate + alpha-D-Glucose <=> Polyphosphate + alpha-D-Glucose 6-phosphate (R02189, EC 2.7.1.63). Catalysed by polyphosphate glucokinase: MFAL_04640.
  D-Glucose 1-phosphate <=> alpha-D-Glucose 6-phosphate (R00959, EC 5.4.2.2). Catalysed by phosphoglucomutase: pgm (MFAL_16540).
  Butanal <=> Butanoyl-CoA. Butanal + CoA + NAD+ <=> Butanoyl-CoA + NADH + H+ (R01172, EC 1.2.1.10). Catalysed by acetaldehyde dehydrogenase: mhpF.
  Benzoyl phosphate <=> Benzoate. Benzoyl phosphate + H2O <=> Benzoate + Orthophosphate (R01421, EC 3.6.1.7). Catalysed by acylphosphatase: acyP (MFAL_02460).
  Cholesterol <=> Cholest-4-en-3-one. Cholesterol + Oxygen <=> Cholest-4-en-3-one + Hydrogen peroxide (R01459, EC 1.1.3.6). Catalysed by cholesterol oxidase: MFAL_09330, MFAL_12090, MFAL_20020.
  Cholest-4-en-3-one <=> Delta4-Dafachronic acid. Cholest-4-en-3-one + 6 Reduced ferredoxin + 6 H+ + 3 Oxygen <=> Delta4-Dafachronic acid + 6 Oxidized ferredoxin + 4 H2O (R11357, EC 1.14.15.29). Catalysed by cholest-4-en-3-one 26-monooxygenase: MFAL_08660, MFAL_23500, MFAL_33000.
  Delta4-Dafachronic acid <=> (25S)-3-Oxocholest-4-en-26-oyl-CoA. ATP + Delta4-Dafachronic acid + CoA <=> AMP + Diphosphate + (25S)-3-Oxocholest-4-en-26-oyl-CoA (R10770, EC 6.2.1.42). Catalysed by 3-oxocholest-4-en-26-oate---CoA ligase: MFAL_25980, MFAL_33790, MFAL_34760.
  (25S)-3-Oxocholest-4-en-26-oyl-CoA <=> 3-Oxocholest-4,24-dien-26-oyl-CoA. (25S)-3-Oxocholest-4-en-26-oyl-CoA + Acceptor <=> 3-Oxocholest-4,24-dien-26-oyl-CoA + Reduced acceptor (R13463, EC 1.3.99.-). Catalysed by 3-oxocholest-4-en-26-oyl-CoA dehydrogenase alpha subunit: MFAL_33860; 3-oxocholest-4-en-26-oyl-CoA dehydrogenase beta subunit: MFAL_33850.
  Cholest-4-en-3-one <=> (25R)-3-Oxocholest-4-en-26-oate. Cholest-4-en-3-one + 6 Reduced [2Fe-2S] ferredoxin + 3 Oxygen <=> (25R)-3-Oxocholest-4-en-26-oate + 6 Oxidized [2Fe-2S] ferredoxin + 4 H2O (R11361, EC 1.14.15.28). Catalysed by cholest-4-en-3-one 26-monooxygenase: MFAL_33760.
  (25R)-3-Oxocholest-4-en-26-oate <=> (25R)-3-Oxocholest-4-en-26-oyl-CoA. (25R)-3-Oxocholest-4-en-26-oate + ATP + CoA <=> (25R)-3-Oxocholest-4-en-26-oyl-CoA + AMP + Diphosphate (R13461, EC 6.2.1.42). Catalysed by 3-oxocholest-4-en-26-oate---CoA ligase: MFAL_25980, MFAL_33790, MFAL_34760.
  Pyridoxamine <=> Pyridoxal. Pyridoxamine + H2O + Oxygen <=> Pyridoxal + Ammonia + Hydrogen peroxide (R01710, EC 1.4.3.5). Catalysed by pyridoxamine 5'-phosphate oxidase: pdxH (MFAL_36060).
  Pyridoxine <=> Pyridoxal. Pyridoxine + Oxygen <=> Pyridoxal + Hydrogen peroxide (R01711, EC 1.4.3.5). Catalysed by pyridoxamine 5'-phosphate oxidase: pdxH.
  L-Homoserine <=> O-Phospho-L-homoserine. ATP + L-Homoserine <=> ADP + O-Phospho-L-homoserine (R01771, EC 2.7.1.39). Catalysed by homoserine kinase: MFAL_00120.
  O-Phospho-L-homoserine <=> L-Threonine. O-Phospho-L-homoserine + H2O <=> L-Threonine + Orthophosphate (R01466, EC 4.2.3.1). Catalysed by threonine synthase: thrC (MFAL_40160).
  L-Homoserine <=> L-Aspartate 4-semialdehyde. L-Homoserine + NAD+ <=> L-Aspartate 4-semialdehyde + NADH + H+ (R01773, EC 1.1.1.3). Catalysed by homoserine dehydrogenase: MFAL_00110, MFAL_40140.
  L-Homoserine <=> L-Aspartate 4-semialdehyde. L-Homoserine + NADP+ <=> L-Aspartate 4-semialdehyde + NADPH + H+ (R01775, EC 1.1.1.3). Catalysed by homoserine dehydrogenase: MFAL_00110, MFAL_40140.
  L-Homoserine <=> O-Succinyl-L-homoserine. Succinyl-CoA + L-Homoserine <=> CoA + O-Succinyl-L-homoserine (R01777, EC 2.3.1.46). Catalysed by homoserine O-acetyltransferase/O-succinyltransferase: metX (MFAL_19770).
  Androstenedione <=> Androsta-1,4-diene-3,17-dione. Androstenedione + Acceptor <=> Androsta-1,4-diene-3,17-dione + Reduced acceptor (R09884, EC 1.3.99.4). Catalysed by 3-oxosteroid 1-dehydrogenase: MFAL_01430, ksdD (MFAL_33570), MFAL_33830.
  Androsta-1,4-diene-3,17-dione <=> 9alpha-Hydroxyandrosta-1,4-diene-3,17-dione. Androsta-1,4-diene-3,17-dione + 2 Reduced ferredoxin + 2 H+ + Oxygen <=> 9alpha-Hydroxyandrosta-1,4-diene-3,17-dione + 2 Oxidized ferredoxin + H2O (R09860, EC 1.14.15.30). Catalysed by 3-ketosteroid 9alpha-monooxygenase subunit A: MFAL_16460, kshA_1 (MFAL_27870), kshA_2 (MFAL_33700), MFAL_34890; 3-ketosteroid 9alpha-monooxygenase subunit B: kshB (MFAL_32570).
  3-Hydroxy-9,10-secoandrosta-1,3,5(10)-triene-9,17-dione <=> 3,4-Dihydroxy-9,10-secoandrosta-1,3,5(10)-triene-9,17-dione. 3-Hydroxy-9,10-secoandrosta-1,3,5(10)-triene-9,17-dione + Reduced FMN + Oxygen <=> 3,4-Dihydroxy-9,10-secoandrosta-1,3,5(10)-triene-9,17-dione + FMN + H2O (R09819, EC 1.14.14.12). Catalysed by 3-hydroxy-9,10-secoandrosta-1,3,5(10)-triene-9,17-dione monooxygenase: MFAL_16920, MFAL_32580.
  3,4-Dihydroxy-9,10-secoandrosta-1,3,5(10)-triene-9,17-dione <=> 3-Hydroxy-5,9,17-trioxo-4,5:9,10-disecoandrosta-1(10),2-dien-4-oate. 3,4-Dihydroxy-9,10-secoandrosta-1,3,5(10)-triene-9,17-dione + Oxygen <=> 3-Hydroxy-5,9,17-trioxo-4,5:9,10-disecoandrosta-1(10),2-dien-4-oate (R04597, EC 1.13.11.25). Catalysed by 3,4-dihydroxy-9,10-secoandrosta-1,3,5(10)-triene-9,17-dione 4,5-dioxygenase: MFAL_32600.
  Links 3-Hydroxy-5,9,17-trioxo-4,5:9,10-disecoandrosta-1(10),2-dien-4-oate and 3-[(3aS,4S,7aS)-7a-Methyl-1,5-dioxo-octahydro-1H-inden-4-yl]propanoate. 3-Hydroxy-5,9,17-trioxo-4,5:9,10-disecoandrosta-1(10),2-dien-4-oate + H2O <=> 3-[(3aS,4S,7aS)-7a-Methyl-1,5-dioxo-octahydro-1H-inden-4-yl]propanoate + (2Z,4Z)-2-Hydroxyhexa-2,4-dienoate (R09883, EC 3.7.1.17). Catalysed by 4,5:9,10-diseco-3-hydroxy-5,9,17-trioxoandrosta-1(10),2-diene-4-oate hydrolase: mhpC (MFAL_03550), MFAL_32590.
  3-[(3aS,4S,7aS)-7a-Methyl-1,5-dioxo-octahydro-1H-inden-4-yl]propanoate <=> 3-[(3aS,4S,7aS)-7a-Methyl-1,5-dioxo-octahydro-1H-inden-4-yl]propanoyl-CoA. ATP + 3-[(3aS,4S,7aS)-7a-Methyl-1,5-dioxo-octahydro-1H-inden-4-yl]propanoate + CoA <=> AMP + Diphosphate + 3-[(3aS,4S,7aS)-7a-Methyl-1,5-dioxo-octahydro-1H-inden-4-yl]propanoyl-CoA (R10769, EC 6.2.1.41). Catalysed by HIP---CoA ligase: MFAL_01670, fadD3 (MFAL_32670).
  3-[(3aS,4S,7aS)-7a-Methyl-1,5-dioxo-octahydro-1H-inden-4-yl]propanoyl-CoA <=> 3-[(3aS,4S,5R,7aS)-5-Hydroxy-7a-methyl-1-oxooctahydro-1H-inden-4-yl]propanoyl-CoA (R13475, EC 1.1.-.-). Catalysed by hydroxylacyl dehydrogenase: MFAL_32690.
  (S)-Lactate <=> Pyruvate. (S)-Lactate + NAD+ <=> Pyruvate + NADH + H+ (R00703, EC 1.1.1.27). Catalysed by L-lactate dehydrogenase: ldh (MFAL_25350).
  Cyclohexanone <=> epsilon-Caprolactone. Cyclohexanone + Oxygen + NADPH + H+ <=> epsilon-Caprolactone + NADP+ + H2O (R02231, EC 1.14.13.22). Catalysed by cyclohexanone monooxygenase: MFAL_26060.
  N-Succinyl-LL-2,6-diaminoheptanedioate <=> LL-2,6-Diaminoheptanedioate. N-Succinyl-LL-2,6-diaminoheptanedioate + H2O <=> Succinate + LL-2,6-Diaminoheptanedioate (R02734, EC 3.5.1.18). Catalysed by succinyl-diaminopimelate desuccinylase: dapE (MFAL_38850).
  LL-2,6-Diaminoheptanedioate <=> meso-2,6-Diaminoheptanedioate (R02735, EC 5.1.1.7). Catalysed by diaminopimelate epimerase: dapF (MFAL_04240).
  meso-2,6-Diaminoheptanedioate <=> L-Lysine. meso-2,6-Diaminoheptanedioate <=> L-Lysine + CO2 (R00451, EC 4.1.1.20). Catalysed by diaminopimelate decarboxylase: lysA (MFAL_00090).
  L-Fuculose 1-phosphate <=> (S)-Lactaldehyde + Glycerone phosphate. L-Fuculose 1-phosphate <=> Glycerone phosphate + (S)-Lactaldehyde (R02262, EC 4.1.2.17). Catalysed by L-fuculose-phosphate aldolase: MFAL_22200.
  D-Fructose <=> D-Fructose 1-phosphate. Protein N(pi)-phospho-L-histidine + D-Fructose <=> Protein histidine + D-Fructose 1-phosphate (R03232, EC 2.7.1.202). Catalysed by fructose PTS system EIIBC or EIIC component: MFAL_25590.
  2-Hydroxycyclohexan-1-one <=> 1-Oxa-2-oxo-3-hydroxycycloheptane. NADPH + 2-Hydroxycyclohexan-1-one + H+ + Oxygen <=> NADP+ + 1-Oxa-2-oxo-3-hydroxycycloheptane + H2O (R06622, EC 1.14.13.22). Catalysed by cyclohexanone monooxygenase: MFAL_26060.
  2-Carboxy-2,5-dihydro-5-oxofuran-2-acetate <=> 2-Oxo-2,3-dihydrofuran-5-acetate. 2-Carboxy-2,5-dihydro-5-oxofuran-2-acetate <=> 2-Oxo-2,3-dihydrofuran-5-acetate + CO2 (R03470, EC 4.1.1.44). Catalysed by 4-carboxymuconolactone decarboxylase: MFAL_00840, pcaC_2 (MFAL_24390), MFAL_31950, pcaC_3 (MFAL_34310).
  D-Allose 6-phosphate <=> D-Allulose 6-phosphate (R09030, EC 5.3.1.6). Catalysed by ribose 5-phosphate isomerase B: rpiB.
  3-Hydroxy-3-(4-methylpent-3-en-1-yl)glutaryl-CoA <=> 7-Methyl-3-oxo-6-octenoyl-CoA. 3-Hydroxy-3-(4-methylpent-3-en-1-yl)glutaryl-CoA <=> 7-Methyl-3-oxo-6-octenoyl-CoA + Acetate (R08090, EC 4.1.3.4). Catalysed by hydroxymethylglutaryl-CoA lyase: MFAL_16970.
  7-Methyl-3-oxo-6-octenoyl-CoA <=> 5-Methylhex-4-enoyl-CoA + Acetyl-CoA. 7-Methyl-3-oxo-6-octenoyl-CoA + CoA <=> 5-Methylhex-4-enoyl-CoA + Acetyl-CoA (R08091, EC 2.3.1.16). Catalysed by acetyl-CoA acyltransferase: MFAL_00870, MFAL_26620, fadA6, MFAL_32990.
  (2E)-5-Methylhexa-2,4-dienoyl-CoA <=> 3-Hydroxy-5-methylhex-4-enoyl-CoA. (2E)-5-Methylhexa-2,4-dienoyl-CoA + H2O <=> 3-Hydroxy-5-methylhex-4-enoyl-CoA (R08093, EC 4.2.1.17). Catalysed by enoyl-CoA hydratase: MFAL_06460, MFAL_15480, echA17, MFAL_37560; 3-hydroxyacyl-CoA dehydrogenase / enoyl-CoA hydratase / 3-hydroxybutyryl-CoA epimerase: MFAL_35840.
  3-Hydroxy-5-methylhex-4-enoyl-CoA <=> 5-Methyl-3-oxo-4-hexenoyl-CoA. 3-Hydroxy-5-methylhex-4-enoyl-CoA + NAD+ <=> 5-Methyl-3-oxo-4-hexenoyl-CoA + NADH + H+ (R08094, EC 1.1.1.35). Catalysed by 3-hydroxyacyl-CoA dehydrogenase / enoyl-CoA hydratase / 3-hydroxybutyryl-CoA epimerase: MFAL_35840.
  5-Methyl-3-oxo-4-hexenoyl-CoA <=> 3-Methylcrotonyl-CoA. 5-Methyl-3-oxo-4-hexenoyl-CoA + CoA <=> 3-Methylcrotonyl-CoA + Acetyl-CoA (R08095, EC 2.3.1.16). Catalysed by acetyl-CoA acyltransferase: MFAL_00870, MFAL_26620, fadA6, MFAL_32990.
  O-Phospho-L-serine <=> 3-Phosphonooxypyruvate. O-Phospho-L-serine + 2-Oxoglutarate <=> 3-Phosphonooxypyruvate + L-Glutamate (R04173, EC 2.6.1.52). Catalysed by phosphoserine aminotransferase: serC (MFAL_36030).
  2,3,4,5-Tetrahydrodipicolinate <=> (2S,4S)-4-Hydroxy-2,3,4,5-tetrahydrodipicolinate. 2,3,4,5-Tetrahydrodipicolinate + NAD+ + H2O <=> (2S,4S)-4-Hydroxy-2,3,4,5-tetrahydrodipicolinate + NADH + H+ (R04198, EC 1.17.1.8). Catalysed by 4-hydroxy-tetrahydrodipicolinate reductase: dapB_1 (MFAL_03750), dapB_3 (MFAL_16450).
  2,3,4,5-Tetrahydrodipicolinate <=> (2S,4S)-4-Hydroxy-2,3,4,5-tetrahydrodipicolinate. 2,3,4,5-Tetrahydrodipicolinate + NADP+ + H2O <=> (2S,4S)-4-Hydroxy-2,3,4,5-tetrahydrodipicolinate + NADPH + H+ (R04199, EC 1.17.1.8). Catalysed by 4-hydroxy-tetrahydrodipicolinate reductase: dapB_1, dapB_3.
  Protoanemonin <=> cis-Acetylacrylate. Protoanemonin + H2O <=> cis-Acetylacrylate (R05510, EC 3.1.1.45). Catalysed by carboxymethylenebutenolidase: MFAL_03820.
  2,3,4,5-Tetrahydrodipicolinate <=> N-Succinyl-2-L-amino-6-oxoheptanedioate. Succinyl-CoA + 2,3,4,5-Tetrahydrodipicolinate + H2O <=> CoA + N-Succinyl-2-L-amino-6-oxoheptanedioate (R04365, EC 2.3.1.117). Catalysed by 2,3,4,5-tetrahydropyridine-2,6-dicarboxylate N-succinyltransferase: dapD (MFAL_38840).
  N-Succinyl-LL-2,6-diaminoheptanedioate <=> N-Succinyl-2-L-amino-6-oxoheptanedioate. N-Succinyl-LL-2,6-diaminoheptanedioate + 2-Oxoglutarate <=> N-Succinyl-2-L-amino-6-oxoheptanedioate + L-Glutamate (R04475, EC 2.6.1.17). Catalysed by acetylornithine/N-succinyldiaminopimelate aminotransferase: argD (MFAL_10570); N-succinyldiaminopimelate aminotransferase: MFAL_35820.
  cis-4-Carboxymethylenebut-2-en-4-olide <=> 2-Maleylacetate. cis-4-Carboxymethylenebut-2-en-4-olide + H2O <=> 2-Maleylacetate (R03893, EC 3.1.1.45). Catalysed by carboxymethylenebutenolidase: MFAL_03820.
  Parathion <=> Paraoxon. Parathion + [Reduced NADPH---hemoprotein reductase] + Oxygen <=> Paraoxon + [Oxidized NADPH---hemoprotein reductase] + Sulfur + H2O (R05259, EC 1.14.14.1). Catalysed by cytochrome P450 / NADPH-cytochrome P450 reductase: MFAL_17760.
  Chloroacetaldehyde <=> Chloroacetic acid. Chloroacetaldehyde + NAD+ + H2O <=> Chloroacetic acid + NADH + H+ (R05286, EC 1.2.1.3). Catalysed by aldehyde dehydrogenase (NAD+): MFAL_01100, MFAL_01200, MFAL_17290, MFAL_20500, MFAL_24680, MFAL_25510, MFAL_34280, MFAL_34820.
  trans-3-Chloro-2-propene-1-ol <=> trans-3-Chloroallyl aldehyde. trans-3-Chloro-2-propene-1-ol + NAD+ <=> trans-3-Chloroallyl aldehyde + NADH + H+ (R05233, EC 1.1.1.1). Catalysed by alcohol dehydrogenase: MFAL_30290; S-(hydroxymethyl)glutathione dehydrogenase / alcohol dehydrogenase: MFAL_34210; alcohol dehydrogenase, propanol-preferring: adhA, MFAL_20440.
  trans-3-Chloroallyl aldehyde <=> trans-3-Chloroacrylic acid. trans-3-Chloroallyl aldehyde + H2O <=> trans-3-Chloroacrylic acid + 2 H+ (R05237, EC 1.2.1.3). Catalysed by aldehyde dehydrogenase (NAD+): MFAL_01100, MFAL_01200, MFAL_17290, MFAL_20500, MFAL_24680, MFAL_25510, MFAL_34280, MFAL_34820.
  cis-3-Chloro-2-propene-1-ol <=> cis-3-Chloroallyl aldehyde. cis-3-Chloro-2-propene-1-ol + NAD+ <=> cis-3-Chloroallyl aldehyde + NADH + H+ (R05234, EC 1.1.1.1). Catalysed by alcohol dehydrogenase: MFAL_30290; S-(hydroxymethyl)glutathione dehydrogenase / alcohol dehydrogenase: MFAL_34210; alcohol dehydrogenase, propanol-preferring: adhA, MFAL_20440.
  cis-3-Chloroallyl aldehyde <=> cis-3-Chloroacrylic acid. cis-3-Chloroallyl aldehyde + H2O <=> cis-3-Chloroacrylic acid + 2 H+ (R05238, EC 1.2.1.3). Catalysed by aldehyde dehydrogenase (NAD+): MFAL_01100, MFAL_01200, MFAL_17290, MFAL_20500, MFAL_24680, MFAL_25510, MFAL_34280, MFAL_34820.
  Hydroxylaminobenzene <=> 2-Aminophenol. 2-Aminophenol <=> Hydroxylaminobenzene (R05383, EC 5.4.4.1). Catalysed by (hydroxyamino)benzene mutase: hab (MFAL_20180).
  Phenylacetaldehyde <=> Phenylacetic acid. Phenylacetaldehyde + NAD+ + H2O <=> Phenylacetic acid + NADH + H+ (R02536, EC 1.2.1.39). Catalysed by phenylacetaldehyde dehydrogenase: MFAL_00740, MFAL_24350.
  Benzoylacetyl-CoA <=> Benzoyl-CoA. Benzoylacetyl-CoA + CoA <=> Benzoyl-CoA + Acetyl-CoA (R05506, EC 2.3.1.16). Catalysed by acetyl-CoA acyltransferase: MFAL_00870, MFAL_26620, fadA6, MFAL_32990.
  3-(2,3-Dihydroxyphenyl)propanoate <=> 2-Hydroxy-6-oxonona-2,4-diene-1,9-dioate. 3-(2,3-Dihydroxyphenyl)propanoate + Oxygen <=> 2-Hydroxy-6-oxonona-2,4-diene-1,9-dioate (R04376, EC 1.13.11.16). Catalysed by 2,3-dihydroxyphenylpropionate 1,2-dioxygenase: mhpB.
  3-(3-Hydroxyphenyl)propanoic acid <=> 3-(2,3-Dihydroxyphenyl)propanoate. 3-(3-Hydroxyphenyl)propanoic acid + Oxygen + NADH + H+ <=> 3-(2,3-Dihydroxyphenyl)propanoate + H2O + NAD+ (R06786, EC 1.14.13.127). Catalysed by 3-(3-hydroxy-phenyl)propionate hydroxylase: mhpA_1, mhpA_2.
  Phenylpropanoate <=> cis-3-(Carboxy-ethyl)-3,5-cyclo-hexadiene-1,2-diol. Phenylpropanoate + Oxygen + NADH + H+ <=> cis-3-(Carboxy-ethyl)-3,5-cyclo-hexadiene-1,2-diol + NAD+ (R06782, EC 1.14.12.19). Catalysed by 3-phenylpropionate/trans-cinnamate dioxygenase ferredoxin reductase component: MFAL_28840, MFAL_30730.
  cis-2-Chloro-4-carboxymethylenebut-2-en-1,4-olide <=> 2-Chloromaleylacetate. cis-2-Chloro-4-carboxymethylenebut-2-en-1,4-olide + H2O <=> 2-Chloromaleylacetate (R05511, EC 3.1.1.45). Catalysed by carboxymethylenebutenolidase: MFAL_03820.
  trans-4-Carboxymethylenebut-2-en-4-olide <=> 2-Maleylacetate. trans-4-Carboxymethylenebut-2-en-4-olide + H2O <=> 2-Maleylacetate (R06838, EC 3.1.1.45). Catalysed by carboxymethylenebutenolidase: MFAL_03820.
  Limonene-1,2-epoxide <=> Limonene-1,2-diol. Limonene-1,2-epoxide + H2O <=> Limonene-1,2-diol (R05784, EC 3.3.2.8). Catalysed by limonene-1,2-epoxide hydrolase: MFAL_04080.
  2,5-Dichloro-carboxymethylenebut-2-en-4-olide <=> 2,5-Dichloro-4-oxohex-2-enedioate. 2,5-Dichloro-carboxymethylenebut-2-en-4-olide + H2O <=> 2,5-Dichloro-4-oxohex-2-enedioate (R06835, EC 3.1.1.45). Catalysed by carboxymethylenebutenolidase: MFAL_03820.
  4'-Hydroxyacetophenone <=> 4-Hydroxyphenyl acetate. 4'-Hydroxyacetophenone + NADPH + H+ + Oxygen <=> 4-Hydroxyphenyl acetate + NADP+ + H2O (R06892, EC 1.14.13.84). Catalysed by 4-hydroxyacetophenone monooxygenase: MFAL_09770, MFAL_26200.
  1-Hydroxymethylnaphthalene <=> 1-Naphthaldehyde. 1-Hydroxymethylnaphthalene + NAD+ <=> 1-Naphthaldehyde + NADH + H+ (R06917, EC 1.1.1.1). Catalysed by alcohol dehydrogenase: MFAL_30290; S-(hydroxymethyl)glutathione dehydrogenase / alcohol dehydrogenase: MFAL_34210; alcohol dehydrogenase, propanol-preferring: adhA, MFAL_20440.
  (2-Naphthyl)methanol <=> 2-Naphthaldehyde. (2-Naphthyl)methanol + NAD+ <=> 2-Naphthaldehyde + NADH + H+ (R06927, EC 1.1.1.1). Catalysed by alcohol dehydrogenase: MFAL_30290; S-(hydroxymethyl)glutathione dehydrogenase / alcohol dehydrogenase: MFAL_34210; alcohol dehydrogenase, propanol-preferring: adhA, MFAL_20440.
  2-Phenylacetamide <=> Phenylacetic acid. 2-Phenylacetamide + H2O <=> Phenylacetic acid + Ammonia (R02540, EC 3.5.1.4). Catalysed by amidase: amiC, amiA2, amiB2.
  Thiobenzamide <=> Thiobenzamide S-oxide. Thiobenzamide + Oxygen + NADPH + H+ <=> Thiobenzamide S-oxide + NADP+ + H2O (R07836, EC 1.14.13.-). Catalysed by monooxygenase: MFAL_27850, ethA (MFAL_27910).
  Thiobenzamide S-oxide <=> Thiobenzamide S,S-dioxide. Thiobenzamide S-oxide + NADPH + H+ + Oxygen <=> Thiobenzamide S,S-dioxide + NADP+ + H2O (R07837, EC 1.14.13.-). Catalysed by monooxygenase: MFAL_27850, ethA.
  Benzamide <=> Benzoate. Benzamide + H2O <=> Benzoate + Ammonia (R05590, EC 3.5.1.4). Catalysed by amidase: amiC, amiA2, amiB2.
  2,4-Diamino-6-nitrotoluene <=> 4-Acetamido-2-amino-6-nitrotoluene. 2,4-Diamino-6-nitrotoluene + Acetyl-CoA <=> 4-Acetamido-2-amino-6-nitrotoluene + CoA (R08036, EC 2.3.1.5). Catalysed by arylamine N-acetyltransferase: MFAL_05890.
  Links (R)-(+)-Citronellal and Citronellate. (R)-(+)-Citronellal + NAD+ + H2O <=> Citronellate + NADH + H+ (R08087, EC 1.2.1.-). Catalysed by citronellol/citronellal dehydrogenase: MFAL_00660, MFAL_18850.
  Links (S)-(-)-Citronellal and Citronellate. (S)-(-)-Citronellal + NAD+ + H2O <=> Citronellate + NADH + H+ (R08096, EC 1.2.1.-). Catalysed by citronellol/citronellal dehydrogenase: MFAL_00660, MFAL_18850.
  5-Fluoromuconolactone <=> 2-Maleylacetate. 5-Fluoromuconolactone + H2O <=> 2-Maleylacetate + Hydrofluoric acid (R08120, EC 3.1.1.45). Catalysed by carboxymethylenebutenolidase: MFAL_03820.
  4-Fluoromuconolactone <=> 2-Maleylacetate. 4-Fluoromuconolactone + H2O <=> 2-Maleylacetate + Hydrofluoric acid (R08121, EC 3.1.1.45). Catalysed by carboxymethylenebutenolidase: MFAL_03820.
  2,3,5-Trichlorodienelactone <=> 2,3,5-Trichloromaleylacetate. 2,3,5-Trichlorodienelactone + H2O <=> 2,3,5-Trichloromaleylacetate (R09136, EC 3.1.1.45). Catalysed by carboxymethylenebutenolidase: MFAL_03820.
  3-Chloro-2-methyldienelactone <=> 3-Chloro-2-methylmaleylacetate. 3-Chloro-2-methyldienelactone + H2O <=> 3-Chloro-2-methylmaleylacetate (R09220, EC 3.1.1.45). Catalysed by carboxymethylenebutenolidase: MFAL_03820.
  2-Chloro-5-methyl-cis-dienelactone <=> 2-Chloro-5-methylmaleylacetate. 2-Chloro-5-methyl-cis-dienelactone + H2O <=> 2-Chloro-5-methylmaleylacetate (R09222, EC 3.1.1.45). Catalysed by carboxymethylenebutenolidase: MFAL_03820.
  (4S)-Limonene-1,2-epoxide <=> (1R,2R,4S)-Limonene-1,2-diol. (4S)-Limonene-1,2-epoxide + H2O <=> (1R,2R,4S)-Limonene-1,2-diol (R09387, EC 3.3.2.8). Catalysed by limonene-1,2-epoxide hydrolase: MFAL_04080.
  Cholesterol <=> Cholest-4-en-3-one. Cholesterol + NAD+ <=> Cholest-4-en-3-one + NADH + H+ (R09920, EC 1.1.1.145, 5.3.3.1). Catalysed by 3beta-hydroxy-Delta5-steroid dehydrogenase / steroid Delta-isomerase: MFAL_37920.
  5alpha-Androstane-3,17-dione <=> Androstenedione. 5alpha-Androstane-3,17-dione + Acceptor <=> Androstenedione + Reduced acceptor (R01834, EC 1.3.99.5). Catalysed by 3-oxo-5alpha-steroid 4-dehydrogenase: MFAL_17780.
  5-Androstene-3,17-dione <=> Androstenedione (R09955, EC 5.3.3.1). Catalysed by steroid Delta-isomerase: MFAL_05440, MFAL_37730.
  Links beta-Citronellol and (R)-(+)-Citronellal. beta-Citronellol + NAD+ <=> (R)-(+)-Citronellal + NADH + H+ (R10125, EC 1.1.1.-). Catalysed by citronellol/citronellal dehydrogenase: MFAL_00660, MFAL_18850.
  Links (-)-Citronellol and (S)-(-)-Citronellal. (-)-Citronellol + NAD+ <=> (S)-(-)-Citronellal + NADH + H+ (R10126, EC 1.1.1.-). Catalysed by citronellol/citronellal dehydrogenase: MFAL_00660, MFAL_18850.
  Methanesulfonic acid <=> Sulfite. Methanesulfonic acid + Reduced FMN + Oxygen <=> FMN + Sulfite + H2O + Formaldehyde (R10206, EC 1.14.14.34, 1.14.14.5). Catalysed by FMN reductase: MFAL_01470.
  3,24-Dioxocholest-4-en-26-oyl-CoA <=> 3-Oxochol-4-en-24-oyl-CoA. 3,24-Dioxocholest-4-en-26-oyl-CoA + CoA <=> 3-Oxochol-4-en-24-oyl-CoA + Propanoyl-CoA (R13467, EC 2.3.1.16). Catalysed by acetyl-CoA acyltransferase: MFAL_00870, MFAL_26620, fadA6, MFAL_32990.
  3-Oxochol-4-en-24-oyl-CoA <=> 3-Oxochol-4,22-dien-24-oyl-CoA. 3-Oxochol-4-en-24-oyl-CoA + Acceptor <=> 3-Oxochol-4,22-dien-24-oyl-CoA + Reduced acceptor (R13468, EC 1.3.99.-). Catalysed by 3-oxochol-4-en-24-oyl-CoA dehydrogenase: fadE34 (MFAL_32550).
  (22S)-Hydroxy-3-oxochol-4-en-24-oyl-CoA <=> 3,22-Dioxochol-4-en-24-oyl-CoA. (22S)-Hydroxy-3-oxochol-4-en-24-oyl-CoA + NAD+ <=> 3,22-Dioxochol-4-en-24-oyl-CoA + NADH + H+ (R13470, EC 1.1.1.-). Catalysed by (22S)-hydroxy-3-oxochol-4-en-24-oyl-CoA dehydrogenase: MFAL_33880.
  3,22-Dioxochol-4-en-24-oyl-CoA <=> 3-Oxopregnene-20-carboxyl-CoA. 3,22-Dioxochol-4-en-24-oyl-CoA + CoA <=> 3-Oxopregnene-20-carboxyl-CoA + Acetyl-CoA (R13471, EC 2.3.1.16). Catalysed by acetyl-CoA acyltransferase: MFAL_00870, MFAL_26620, fadA6, MFAL_32990.
  3-Oxo-4,17-pregnadiene-20-carboxyl-CoA <=> 17-Hydroxy-3-oxo-4-pregnene-20-carboxyl-CoA. 3-Oxo-4,17-pregnadiene-20-carboxyl-CoA + H2O <=> 17-Hydroxy-3-oxo-4-pregnene-20-carboxyl-CoA (R13473, EC 4.2.1.-). Catalysed by 3-oxo-4,17-pregnadiene-20-carboxyl-CoA hydratase alpha subunit: MFAL_33030; 3-oxo-4,17-pregnadiene-20-carboxyl-CoA hydratase beta subunit: MFAL_33040.
  17-Hydroxy-3-oxo-4-pregnene-20-carboxyl-CoA <=> Androstenedione. 17-Hydroxy-3-oxo-4-pregnene-20-carboxyl-CoA <=> Androstenedione + Propanoyl-CoA (R13474, EC 4.1.3.-). Catalysed by 17-hydroxy-3-oxo-4-pregnene-20-carboxyl-CoA lyase: MFAL_33050.
  (2E)-3-[(3aS,4S,5R,7aS)-5-Hydroxy-7a-methyl-1-oxooctahydro-1H-inden-4-yl]prop-2-enoyl-CoA <=> 3-[(3aS,4S,5R,7aS)-5-Hydroxy-7a-methyl-1-oxooctahydro-1H-inden-4-yl]-3-hydroxypropanoyl-CoA. (2E)-3-[(3aS,4S,5R,7aS)-5-Hydroxy-7a-methyl-1-oxooctahydro-1H-inden-4-yl]prop-2-enoyl-CoA + H2O <=> 3-[(3aS,4S,5R,7aS)-5-Hydroxy-7a-methyl-1-oxooctahydro-1H-inden-4-yl]-3-hydroxypropanoyl-CoA (R13477, EC 4.2.1.-). Catalysed by enoyl-CoA hydratase: MFAL_25760.
  3-[(3aS,4S,5R,7aS)-5-Hydroxy-7a-methyl-1-oxooctahydro-1H-inden-4-yl]-3-oxopropanoyl-CoA <=> (3aS,4S,5R,7aS)-5-Hydroxy-7a-methyl-1-oxooctahydro-1H-indene-4-carboxyl-CoA + Acetyl-CoA. 3-[(3aS,4S,5R,7aS)-5-Hydroxy-7a-methyl-1-oxooctahydro-1H-inden-4-yl]-3-oxopropanoyl-CoA + CoA <=> (3aS,4S,5R,7aS)-5-Hydroxy-7a-methyl-1-oxooctahydro-1H-indene-4-carboxyl-CoA + Acetyl-CoA (R13479, EC 2.3.1.16). Catalysed by acetyl-CoA acyltransferase: MFAL_00870, MFAL_26620, fadA6, MFAL_32990.
  (3aS,4S,5R,7aS)-5-Hydroxy-7a-methyl-1-oxooctahydro-1H-indene-4-carboxyl-CoA <=> (7aS)-7a-Methyl-1,5-dioxo-2,3,5,6,7,7a-hexahydro-1H-indene-4-carboxyl-CoA (R13480). Catalysed by hydroxylacyl dehydrogenase: MFAL_32690; acyl-CoA dehydrogenase: MFAL_32890.
  (3R)-2-(2-carboxyethyl)-3-methyl-6-oxocyclohex-1-ene-1-carboxyl-CoA <=> 9-Carboxy-6-methyl-3,7-dioxononanoyl-CoA. (3R)-2-(2-carboxyethyl)-3-methyl-6-oxocyclohex-1-ene-1-carboxyl-CoA + H2O <=> 9-Carboxy-6-methyl-3,7-dioxononanoyl-CoA (R13482, EC 4.1.-.-). Catalysed by COCHEA-CoA hydrolase alpha subunit: MFAL_32910; COCHEA-CoA hydrolase beta subunit: MFAL_32900.
  9-Carboxy-6-methyl-3,7-dioxononanoyl-CoA <=> 7-Carboxy-4-methyl-5-oxoheptanoyl-CoA. 9-Carboxy-6-methyl-3,7-dioxononanoyl-CoA + CoA <=> 7-Carboxy-4-methyl-5-oxoheptanoyl-CoA + Acetyl-CoA (R13483, EC 2.3.1.16). Catalysed by acetyl-CoA acyltransferase: MFAL_00870, MFAL_26620, fadA6, MFAL_32990.

## Other genes on the map
  MFAL_35810: alpha-methylacyl-CoA racemase [K01796; EC 5.1.99.4]
  MFAL_38170: alpha-methylacyl-CoA racemase [K01796; EC 5.1.99.4]
  MFAL_30710: putative ferredoxin [K04755]
  MFAL_33010: acyl-CoA dehydrogenase [K22821; EC 1.3.99.-]
  MFAL_33020: acyl-CoA dehydrogenase [K22822; EC 1.3.99.-]
  MFAL_33560: 3-alpha,7-alpha, 12-alpha-trihydroxy-5-beta-choles t-24-enoyl-CoA hydratase [K28218; EC 4.2.1.-]
  fadE33 (MFAL_32640): acyl-CoA dehydrogenase [K28221; EC 1.3.99.-]
  MFAL_32680: acyl-CoA dehydrogenase [K28222; EC 1.3.99.-]
  MFAL_32940: short-chain dehydrogenase [K28225; EC 1.1.-.-]
  MFAL_32920: enoyl-CoA hydratase [K28227; EC 4.1.-.-]
  MFAL_32660: acyl-CoA dehydrogenase [K28230; EC 1.3.99.-]
  MFAL_32650: acyl-CoA dehydrogenase [K28231; EC 1.3.99.-]
  MFAL_34010: enoyl-CoA hydratase [K28232; EC 4.2.1.-]

## Modules complete in this genome
  Pentose phosphate pathway (Pentose phosphate cycle) (M00004)
  Pentose phosphate pathway, oxidative phase, glucose-6P => ribulose-5P (M00006)
  Pentose phosphate pathway, non-oxidative phase, fructose-6P => ribose-5P (M00007)
  Assimilatory sulfate reduction, sulfate => H2S (M00176)
  Trans-cinnamate degradation, trans-cinnamate => acetyl-CoA (M00545)
  Dissimilatory nitrate reduction, nitrate => ammonia (M00530)
  Phosphate acetyltransferase-acetate kinase pathway, acetyl-CoA => acetate (M00579)
  CAM (Crassulacean acid metabolism), dark (M00168)
  Methylcitrate cycle (M00982)
